Pathway: Metabolic pathways - Serratia marcescens WW4 (part 11 of 11)
KEGG pathway smw01100
Organism: Serratia marcescens WW4 (Prokaryotes > Bacteria > Enterobacteria > Serratia)
Genes are placed on KEGG's reference pathway by orthology. The organism may not use every step.

## Further reactions
O-Acetyl-L-homoserine <=> L-Cystathionine. O-Acetyl-L-homoserine + L-Cysteine <=> L-Cystathionine + Acetate (R03217, EC 2.5.1.48). Catalysed by cystathionine gamma-synthase: metB.
3-Hydroxyphenylacetate <=> 3,4-Dihydroxyphenylacetate. 3-Hydroxyphenylacetate + Oxygen + NADH + H+ <=> 3,4-Dihydroxyphenylacetate + NAD+ + H2O (R03299, EC 1.14.14.9). Catalysed by 4-hydroxyphenylacetate 3-monooxygenase: SMWW4_v1c05900; flavin reductase (NADH): rutF.
(R)-3-(4-Hydroxyphenyl)lactate <=> 3-(4-Hydroxyphenyl)pyruvate. (R)-3-(4-Hydroxyphenyl)lactate + NAD+ <=> 3-(4-Hydroxyphenyl)pyruvate + NADH + H+ (R03337, EC 1.1.1.237). Catalysed by hydroxycarboxylate dehydrogenase B: ybiC.
(R)-3-(4-Hydroxyphenyl)lactate <=> 3-(4-Hydroxyphenyl)pyruvate. (R)-3-(4-Hydroxyphenyl)lactate + NADP+ <=> 3-(4-Hydroxyphenyl)pyruvate + NADPH + H+ (R03339, EC 1.1.1.237). Catalysed by hydroxycarboxylate dehydrogenase B: ybiC.
2-Carboxy-2,5-dihydro-5-oxofuran-2-acetate <=> 2-Oxo-2,3-dihydrofuran-5-acetate. 2-Carboxy-2,5-dihydro-5-oxofuran-2-acetate <=> 2-Oxo-2,3-dihydrofuran-5-acetate + CO2 (R03470, EC 4.1.1.44). Catalysed by 4-carboxymuconolactone decarboxylase: SMWW4_v1c14380.
2',3'-Cyclic AMP <=> 3'-AMP. 2',3'-Cyclic AMP + H2O <=> 3'-AMP (R03537, EC 3.1.4.16). Catalysed by 2',3'-cyclic-nucleotide 2'-phosphodiesterase / 3'-nucleotidase: cpdB (SMWW4_v1c03950), SMWW4_v1c12350.
3'-AMP <=> Adenosine. 3'-AMP + H2O <=> Adenosine + Orthophosphate (R01562, EC 3.1.3.6). Catalysed by 2',3'-cyclic-nucleotide 2'-phosphodiesterase / 3'-nucleotidase: cpdB, SMWW4_v1c12350; 5'/3'-nucleotidase: surE.
2',3'-Cyclic UMP <=> 3'-UMP. 2',3'-Cyclic UMP + H2O <=> 3'-UMP (R03538, EC 3.1.4.16). Catalysed by 2',3'-cyclic-nucleotide 2'-phosphodiesterase / 3'-nucleotidase: cpdB, SMWW4_v1c12350.
3'-UMP <=> Uridine. 3'-UMP + H2O <=> Uridine + Orthophosphate (R01877, EC 3.1.3.6). Catalysed by 2',3'-cyclic-nucleotide 2'-phosphodiesterase / 3'-nucleotidase: cpdB, SMWW4_v1c12350; 5'/3'-nucleotidase: surE.
Cyanate <=> Carbamate. Cyanate + H+ + HCO3- <=> CO2 + Carbamate (R03546, EC 4.2.1.104). Catalysed by cyanate lyase: cynS (SMWW4_v1c15160).
Carbamate <=> Carbamoyl phosphate. ATP + Carbamate <=> ADP + Carbamoyl phosphate (R01395, EC 2.7.2.2, 6.3.5.5). Catalysed by carbamate kinase: ybcF; carbamoyl-phosphate synthase large subunit: carB; carbamoyl-phosphate synthase small subunit: carA.
D-Allose <=> D-Allose 6-phosphate. ATP + D-Allose <=> ADP + D-Allose 6-phosphate (R03576, EC 2.7.1.55). Catalysed by allose kinase: alsK (SMWW4_v1c40110).
D-Allose 6-phosphate <=> D-Allulose 6-phosphate (R09030, EC 5.3.1.6). Catalysed by ribose 5-phosphate isomerase B: rpiB.
D-Allulose 6-phosphate <=> D-Fructose 6-phosphate (R09031, EC 5.1.3.-). Catalysed by D-allulose-6-phosphate 3-epimerase: alsE (SMWW4_v1c40120).
L-Selenocysteine <=> L-Alanine + Hydrogen selenide. L-Selenocysteine + Reduced acceptor <=> Hydrogen selenide + L-Alanine + Acceptor (R03599, EC 4.4.1.16). Catalysed by cysteine desulfurase / selenocysteine lyase: sufS (SMWW4_v1c22120).
Hydrogen selenide <=> Selenophosphoric acid. ATP + Hydrogen selenide + H2O <=> AMP + Selenophosphoric acid + Orthophosphate (R03595, EC 2.7.9.3). Catalysed by selenide, water dikinase: selD (SMWW4_v1c27330).
Selenophosphoric acid <=> L-Selenocysteinyl-tRNA(Sec). L-Seryl-tRNA(Sec) + Selenophosphoric acid <=> L-Selenocysteinyl-tRNA(Sec) + Orthophosphate (R08219, EC 2.9.1.1). Catalysed by L-seryl-tRNA(Ser) seleniumtransferase: selA (SMWW4_v1c00780), SMWW4_v1c43400.
Linoleate <=> Phosphatidylcholine. Phosphatidylcholine + H2O <=> 1-Acyl-sn-glycero-3-phosphocholine + Linoleate (R07064, EC 3.1.1.4). Catalysed by phospholipase A1/A2: pldA.
Glutaminyl-tRNA <=> L-Glutamine. ATP + L-Glutamine + tRNA(Gln) <=> AMP + Diphosphate + Glutaminyl-tRNA (R03652, EC 6.1.1.18). Catalysed by glutaminyl-tRNA synthetase: glnS (SMWW4_v1c11970).
2-Dehydro-3-deoxy-L-fuconate <=> L-Fuconate. L-Fuconate <=> 2-Dehydro-3-deoxy-L-fuconate + H2O (R03688, EC 4.2.1.68). Catalysed by L-fuconate dehydratase: SMWW4_v1c05960.
Phylloquinone <=> Phylloquinol. Phylloquinone + NADH + H+ <=> Phylloquinol + NAD+ (R03816, EC 1.6.5.2). Catalysed by NAD(P)H dehydrogenase (quinone): SMWW4_v1c09360, SMWW4_v1c24540; NAD(P)H dehydrogenase (quinone): SMWW4_v1c11440, wrbA.
2',3'-Cyclic CMP <=> 3'-CMP. 2',3'-Cyclic CMP + H2O <=> 3'-CMP (R03929, EC 3.1.4.16). Catalysed by 2',3'-cyclic-nucleotide 2'-phosphodiesterase / 3'-nucleotidase: cpdB, SMWW4_v1c12350.
3'-CMP <=> Cytidine. 3'-CMP + H2O <=> Cytidine + Orthophosphate (R02370, EC 3.1.3.6). Catalysed by 2',3'-cyclic-nucleotide 2'-phosphodiesterase / 3'-nucleotidase: cpdB, SMWW4_v1c12350; 5'/3'-nucleotidase: surE.
3-Hydroxyisovaleryl-CoA <=> 3-Methylcrotonyl-CoA. 3-Hydroxyisovaleryl-CoA <=> 3-Methylcrotonyl-CoA + H2O (R04137, EC 4.2.1.17). Catalysed by enoyl-CoA hydratase: paaF; 3-hydroxyacyl-CoA dehydrogenase / enoyl-CoA hydratase / 3-hydroxybutyryl-CoA epimerase: fadJ; 3-hydroxyacyl-CoA dehydrogenase / enoyl-CoA hydratase / 3-hydroxybutyryl-CoA epimerase / enoyl-CoA isomerase: fadB.
2-Aminoethylphosphonate <=> Phosphonoacetaldehyde. 2-Aminoethylphosphonate + Pyruvate <=> Phosphonoacetaldehyde + L-Alanine (R04152, EC 2.6.1.37). Catalysed by 2-aminoethylphosphonate-pyruvate transaminase: phnW (SMWW4_v1c21470).
Globoside <=> alpha-D-Galactosyl-(1->4)-beta-D-galactosyl-(1->4)-beta-D-glucosyl-(1<->1)-ceramide. alpha-D-Galactosyl-(1->4)-beta-D-galactosyl-(1->4)-beta-D-glucosyl-(1<->1)-ceramide + N-Acetyl-D-galactosamine <=> Globoside + H2O (R04184, EC 3.2.1.52). Catalysed by hexosaminidase: SMWW4_v1c04780, SMWW4_v1c12000.
(2S,3S)-3-Hydroxy-2-methylbutanoyl-CoA <=> 2-Methylacetoacetyl-CoA. (2S,3S)-3-Hydroxy-2-methylbutanoyl-CoA + NAD+ <=> 2-Methylacetoacetyl-CoA + NADH + H+ (R04203, EC 1.1.1.35). Catalysed by 3-hydroxyacyl-CoA dehydrogenase / enoyl-CoA hydratase / 3-hydroxybutyryl-CoA epimerase: fadJ; 3-hydroxyacyl-CoA dehydrogenase / enoyl-CoA hydratase / 3-hydroxybutyryl-CoA epimerase / enoyl-CoA isomerase: fadB.
(2S,3S)-3-Hydroxy-2-methylbutanoyl-CoA <=> 2-Methylbut-2-enoyl-CoA. (2S,3S)-3-Hydroxy-2-methylbutanoyl-CoA <=> 2-Methylbut-2-enoyl-CoA + H2O (R04204, EC 4.2.1.17). Catalysed by enoyl-CoA hydratase: paaF; 3-hydroxyacyl-CoA dehydrogenase / enoyl-CoA hydratase / 3-hydroxybutyryl-CoA epimerase: fadJ; 3-hydroxyacyl-CoA dehydrogenase / enoyl-CoA hydratase / 3-hydroxybutyryl-CoA epimerase / enoyl-CoA isomerase: fadB.
O-1-Alk-1-enyl-2-acyl-sn-glycero-3-phosphoethanolamine <=> 1-Alkenyl-2-acylglycerol. O-1-Alk-1-enyl-2-acyl-sn-glycero-3-phosphoethanolamine + H2O <=> 1-Alkenyl-2-acylglycerol + Ethanolamine phosphate (R07381, EC 3.1.4.3). Catalysed by phospholipase C: SMWW4_v1c41610.
N-Acetyl-D-galactosaminyl-(N-acetylneuraminyl)-D-galactosyl-D-glucosylceramide <=> GM3. N-Acetyl-D-galactosaminyl-(N-acetylneuraminyl)-D-galactosyl-D-glucosylceramide + H2O <=> GM3 + N-Acetyl-D-galactosamine (R04586, EC 3.2.1.52). Catalysed by hexosaminidase: SMWW4_v1c04780, SMWW4_v1c12000.
Phenylpropanoate <=> cis-3-(Carboxy-ethyl)-3,5-cyclo-hexadiene-1,2-diol. Phenylpropanoate + Oxygen + NADH + H+ <=> cis-3-(Carboxy-ethyl)-3,5-cyclo-hexadiene-1,2-diol + NAD+ (R06782, EC 1.14.12.19). Catalysed by 3-phenylpropionate/trans-cinnamate dioxygenase ferredoxin reductase component: hcaD.
Se-Methyl-L-selenocysteine <=> Methaneselenol. Se-Methyl-L-selenocysteine + H2O <=> Pyruvate + Ammonia + Methaneselenol (R09366, EC 4.4.1.1). Catalysed by cystathionine gamma-lyase: SMWW4_v1c16110.
L-Selenocysteine <=> L-Selenocystathionine. O-Phosphorylhomoserine + L-Selenocysteine <=> L-Selenocystathionine + Orthophosphate (R04944, EC 2.5.1.48). Catalysed by cystathionine gamma-synthase: metB.
L-Selenocystathionine <=> Selenohomocysteine. L-Selenocystathionine + H2O <=> Selenohomocysteine + Ammonia + Pyruvate (R04941, EC 4.4.1.13). Catalysed by cysteine-S-conjugate beta-lyase: metC; cysteine-S-conjugate beta-lyase: malY, SMWW4_v1c28050, SMWW4_v1c45170.
Selenohomocysteine <=> L-Selenomethionine. Selenohomocysteine + 5-Methyltetrahydropteroyltri-L-glutamate <=> L-Selenomethionine + Tetrahydropteroyltri-L-glutamate (R09365, EC 2.1.1.13, 2.1.1.14). Catalysed by 5-methyltetrahydrofolate--homocysteine methyltransferase: metH; 5-methyltetrahydropteroyltriglutamate--homocysteine methyltransferase: metE, SMWW4_v1c40430.
L-Selenomethionine <=> Methaneselenol. L-Selenomethionine + H2O <=> Methaneselenol + Ammonia + 2-Oxobutanoate (R04770, EC 4.4.1.1, 4.4.1.11). Catalysed by cystathionine gamma-lyase: SMWW4_v1c16110; methionine-gamma-lyase: SMWW4_v1c07850.
L-Selenomethionine <=> Selenomethionyl-tRNA(Met). ATP + L-Selenomethionine + tRNA(Met) <=> AMP + Diphosphate + Selenomethionyl-tRNA(Met) (R04773, EC 6.1.1.10). Catalysed by methionyl-tRNA synthetase: SMWW4_v1c15270, metG (SMWW4_v1c15570).
L-Selenocysteine <=> L-Selenocystathionine. O-Succinyl-L-homoserine + L-Selenocysteine <=> L-Selenocystathionine + Succinate (R04946, EC 2.5.1.48). Catalysed by cystathionine gamma-synthase: metB.
GA2 <=> Lactosylceramide. GA2 + H2O <=> Lactosylceramide + N-Acetyl-D-galactosamine (R03492, EC 3.2.1.52). Catalysed by hexosaminidase: SMWW4_v1c04780, SMWW4_v1c12000.
2',3'-Cyclic GMP <=> Guanosine 3'-phosphate. 2',3'-Cyclic GMP + H2O <=> Guanosine 3'-phosphate (R05135, EC 3.1.4.16). Catalysed by 2',3'-cyclic-nucleotide 2'-phosphodiesterase / 3'-nucleotidase: cpdB, SMWW4_v1c12350.
Guanosine 3'-phosphate <=> Guanosine. Guanosine 3'-phosphate + H2O <=> Guanosine + Orthophosphate (R02148, EC 3.1.3.6). Catalysed by 2',3'-cyclic-nucleotide 2'-phosphodiesterase / 3'-nucleotidase: cpdB, SMWW4_v1c12350; 5'/3'-nucleotidase: surE.
trans-3-Chloroallyl aldehyde <=> trans-3-Chloro-2-propene-1-ol. trans-3-Chloro-2-propene-1-ol + NAD+ <=> trans-3-Chloroallyl aldehyde + NADH + H+ (R05233, EC 1.1.1.1). Catalysed by S-(hydroxymethyl)glutathione dehydrogenase / alcohol dehydrogenase: frmA; acetaldehyde dehydrogenase / alcohol dehydrogenase: adhE; alcohol dehydrogenase, propanol-preferring: adhP.
cis-3-Chloroallyl aldehyde <=> cis-3-Chloro-2-propene-1-ol. cis-3-Chloro-2-propene-1-ol + NAD+ <=> cis-3-Chloroallyl aldehyde + NADH + H+ (R05234, EC 1.1.1.1). Catalysed by S-(hydroxymethyl)glutathione dehydrogenase / alcohol dehydrogenase: frmA; acetaldehyde dehydrogenase / alcohol dehydrogenase: adhE; alcohol dehydrogenase, propanol-preferring: adhP.
cis-2-Chloro-4-carboxymethylenebut-2-en-1,4-olide <=> 2-Chloromaleylacetate. cis-2-Chloro-4-carboxymethylenebut-2-en-1,4-olide + H2O <=> 2-Chloromaleylacetate (R05511, EC 3.1.1.45). Catalysed by carboxymethylenebutenolidase: ysgA.
Reduced riboflavin <=> Riboflavin. Reduced riboflavin + NADP+ <=> Riboflavin + NADPH + H+ (R05707, EC 1.5.1.41). Catalysed by NAD(P)H-flavin reductase: fre.
D-Sorbitol <=> Sorbitol 6-phosphate. Protein N(pi)-phospho-L-histidine + D-Sorbitol <=> Protein histidine + Sorbitol 6-phosphate (R05820, EC 2.7.1.198). Catalysed by glucitol/sorbitol PTS system EIIA component: srlB (SMWW4_v1c36830); glucitol/sorbitol PTS system EIIB component: srlE (SMWW4_v1c36820); glucitol/sorbitol PTS system EIIC component: srlA (SMWW4_v1c36810).
Sorbitol 6-phosphate <=> D-Fructose 6-phosphate. Sorbitol 6-phosphate + NAD+ <=> D-Fructose 6-phosphate + NADH + H+ (R07133, EC 1.1.1.140). Catalysed by sorbitol-6-phosphate 2-dehydrogenase: srlD (SMWW4_v1c36840).
L-Allothreonine <=> Glycine. L-Allothreonine <=> Glycine + Acetaldehyde (R06171, EC 4.1.2.48). Catalysed by threonine aldolase: ltaE.
(R,R)-Tartaric acid <=> 2-Hydroxy-3-oxosuccinate. (R,R)-Tartaric acid + NAD+ <=> 2-Hydroxy-3-oxosuccinate + NADH + H+ (R06180, EC 1.1.1.93). Catalysed by tartrate dehydrogenase/decarboxylase / D-malate dehydrogenase: dmlA.
(6Z,9Z,12Z)-Octadecatrienoic acid <=> Linoleate. Linoleate + 2 Reduced ferredoxin + Oxygen + 2 H+ <=> (6Z,9Z,12Z)-Octadecatrienoic acid + 2 Oxidized ferredoxin + 2 H2O (R07063, EC 1.14.19.46). Catalysed by sn-1 linoleoyl-lipid 6-desaturase: SMWW4_v1c28750, SMWW4_v1c28760.
1-(1-Alkenyl)-sn-glycero-3-phosphoethanolamine <=> O-1-Alk-1-enyl-2-acyl-sn-glycero-3-phosphoethanolamine. O-1-Alk-1-enyl-2-acyl-sn-glycero-3-phosphoethanolamine + H2O <=> 1-(1-Alkenyl)-sn-glycero-3-phosphoethanolamine + Carboxylate (R07379, EC 3.1.1.4). Catalysed by phospholipase A1/A2: pldA.
(R)-Lipoate <=> Lipoyl-AMP. ATP + (R)-Lipoate <=> Diphosphate + Lipoyl-AMP (R07770, EC 6.3.1.20). Catalysed by lipoate---protein ligase: lplA.
2-Fluorobenzoate <=> 2-Fluorocyclohexadiene-cis,cis-1,2-diol-1-carboxylate. 2-Fluorobenzoate + NADH + H+ + Oxygen <=> 2-Fluorocyclohexadiene-cis,cis-1,2-diol-1-carboxylate + NAD+ (R08100, EC 1.14.12.10). Catalysed by benzoate/toluate 1,2-dioxygenase subunit alpha: hcaE; benzoate/toluate 1,2-dioxygenase subunit beta: SMWW4_v1c30580; benzoate/toluate 1,2-dioxygenase reductase component: SMWW4_v1c30590.
3-Fluorobenzoate <=> 5-Fluorocyclohexadiene-cis,cis-1,2-diol-1-carboxylate. 3-Fluorobenzoate + NADH + H+ + Oxygen <=> 5-Fluorocyclohexadiene-cis,cis-1,2-diol-1-carboxylate + NAD+ (R08109, EC 1.14.12.10). Catalysed by benzoate/toluate 1,2-dioxygenase subunit alpha: hcaE; benzoate/toluate 1,2-dioxygenase subunit beta: SMWW4_v1c30580; benzoate/toluate 1,2-dioxygenase reductase component: SMWW4_v1c30590.
5-Fluorocyclohexadiene-cis,cis-1,2-diol-1-carboxylate <=> 4-Fluorocatechol. 5-Fluorocyclohexadiene-cis,cis-1,2-diol-1-carboxylate + NAD+ <=> 4-Fluorocatechol + NADH + CO2 + H+ (R08112, EC 1.3.1.25). Catalysed by dihydroxycyclohexadiene carboxylate dehydrogenase: SMWW4_v1c30600.
4-Fluorocatechol <=> 3-Fluoro-cis,cis-muconate. 4-Fluorocatechol + Oxygen <=> 3-Fluoro-cis,cis-muconate (R08115, EC 1.13.11.1). Catalysed by catechol 1,2-dioxygenase: catA.
3-Fluoro-cis,cis-muconate <=> 4-Fluoromuconolactone (R08116, EC 5.5.1.1). Catalysed by muconate cycloisomerase: SMWW4_v1c30540.
4-Fluoromuconolactone <=> 2-Maleylacetate. 4-Fluoromuconolactone + H2O <=> 2-Maleylacetate + Hydrofluoric acid (R08121, EC 3.1.1.45). Catalysed by carboxymethylenebutenolidase: ysgA.
4-Fluorobenzoate <=> 4-Fluorocyclohexadiene-cis,cis-1,2-diol-1-carboxylate. 4-Fluorobenzoate + NADH + H+ + Oxygen <=> 4-Fluorocyclohexadiene-cis,cis-1,2-diol-1-carboxylate + NAD+ (R08110, EC 1.14.12.10). Catalysed by benzoate/toluate 1,2-dioxygenase subunit alpha: hcaE; benzoate/toluate 1,2-dioxygenase subunit beta: SMWW4_v1c30580; benzoate/toluate 1,2-dioxygenase reductase component: SMWW4_v1c30590.
4-Fluorocyclohexadiene-cis,cis-1,2-diol-1-carboxylate <=> 4-Fluorocatechol. 4-Fluorocyclohexadiene-cis,cis-1,2-diol-1-carboxylate + NAD+ <=> 4-Fluorocatechol + NADH + CO2 + H+ (R08113, EC 1.3.1.25). Catalysed by dihydroxycyclohexadiene carboxylate dehydrogenase: SMWW4_v1c30600.
N-Acetyl-D-galactosamine <=> N-Acetyl-D-galactosamine 6-phosphate. N-Acetyl-D-galactosamine + Protein N(pi)-phospho-L-histidine <=> N-Acetyl-D-galactosamine 6-phosphate + Protein histidine (R08366, EC 2.7.1.-). Catalysed by N-acetylgalactosamine PTS system EIIA component: yadI (SMWW4_v1c39630); N-acetylgalactosamine PTS system EIIB component: agaV (SMWW4_v1c39660); N-acetylgalactosamine PTS system EIIC component: agaC (SMWW4_v1c39650); N-acetylgalactosamine PTS system EIID component: agaD (SMWW4_v1c39640).
D-Galactosamine <=> D-Galactosamine 6-phosphate. D-Galactosamine + Protein N(pi)-phospho-L-histidine <=> D-Galactosamine 6-phosphate + Protein histidine (R08367, EC 2.7.1.-). Catalysed by N-acetylgalactosamine PTS system EIIA component: yadI.
Ethanol <=> Acetaldehyde. Ethanol + Ubiquinone <=> Acetaldehyde + Ubiquinol (R09479, EC 1.1.5.5). Catalysed by alcohol dehydrogenase (quinone), cytochrome c subunit: SMWW4_v1c21630.
FADH2 <=> FAD. FADH2 + NAD+ <=> FAD + NADH + H+ (R09748, EC 1.5.1.36). Catalysed by flavin reductase (NADH): rutF.
Reduced riboflavin <=> Riboflavin. Reduced riboflavin + NAD+ <=> Riboflavin + NADH + H+ (R09750, EC 1.5.1.36, 1.5.1.41). Catalysed by flavin reductase (NADH): rutF; NAD(P)H-flavin reductase: fre.
1D-chiro-Inositol <=> 1-Keto-D-chiro-inositol. 1D-chiro-Inositol + NAD+ <=> 1-Keto-D-chiro-inositol + NADH + H+ (R09951, EC 1.1.1.369). Catalysed by myo-inositol 2-dehydrogenase / D-chiro-inositol 1-dehydrogenase: SMWW4_v1c46090.
1-Keto-D-chiro-inositol <=> 2,4,6/3,5-Pentahydroxycyclohexanone (R09952, EC 5.3.99.11). Catalysed by 2-keto-myo-inositol isomerase: xylA (SMWW4_v1c46180).
Linamarin <=> Acetone cyanohydrin. Linamarin + H2O <=> Acetone cyanohydrin + beta-D-Glucose (R10040, EC 3.2.1.21). Catalysed by beta-glucosidase: bglX.
Biotin sulfoxide <=> Biotin. Biotin sulfoxide + NADPH + H+ <=> Biotin + NADP+ + H2O (R10127, EC 1.-.-.-). Catalysed by biotin/methionine sulfoxide reductase: SMWW4_v1c39520.
2-Dehydro-3-deoxy-L-fuconate <=> 2,4-Diketo-3-deoxy-L-fuconate. 2-Dehydro-3-deoxy-L-fuconate + NAD+ <=> 2,4-Diketo-3-deoxy-L-fuconate + NADH + H+ (R10690, EC 1.1.1.434). Catalysed by 2-dehydro-3-deoxy-L-fuconate 4-dehydrogenase: ucpA (SMWW4_v1c05940).
Propane-1,2-diol <=> Hydroxyacetone. Propane-1,2-diol + NAD+ <=> Hydroxyacetone + NADH + H+ (R10717, EC 1.1.1.6). Catalysed by glycerol dehydrogenase: gldA.
L-Allothreonine <=> L-2-Amino-3-oxobutanoic acid. L-Allothreonine + NADP+ <=> L-2-Amino-3-oxobutanoic acid + NADPH + H+ (R10851, EC 1.1.1.381). Catalysed by 3-hydroxy acid dehydrogenase / malonic semialdehyde reductase: ydfG.
(S)-2-Aminobutanoate <=> 2-Oxobutanoate. (S)-2-Aminobutanoate + 2-Oxoglutarate <=> 2-Oxobutanoate + L-Glutamate (R10991, EC 2.6.1.42). Catalysed by branched-chain amino acid aminotransferase: ilvE.
(S)-2-Aminobutanoate <=> gamma-L-Glutamyl-L-2-aminobutyrate. ATP + L-Glutamate + (S)-2-Aminobutanoate <=> ADP + Orthophosphate + gamma-L-Glutamyl-L-2-aminobutyrate (R10993, EC 6.3.2.2). Catalysed by glutamate---cysteine ligase: gshA.
gamma-L-Glutamyl-L-2-aminobutyrate <=> Ophthalmate. ATP + gamma-L-Glutamyl-L-2-aminobutyrate + Glycine <=> ADP + Orthophosphate + Ophthalmate (R10994, EC 6.3.2.3). Catalysed by glutathione synthase: gshB.
(R)-Lipoate <=> Enzyme N6-(lipoyl)lysine. ATP + (R)-Lipoate + [Lipoyl-carrier protein]-L-lysine <=> Protein N6-(lipoyl)lysine + AMP + Diphosphate (R11143, EC 6.3.1.20). Catalysed by lipoate---protein ligase: lplA.
H. pylori KDO2-lipid IVA <=> Stearoyl-KDO2-lipid IVA. Octadecanoyl-[acyl-carrier protein] + H. pylori KDO2-lipid IVA <=> Stearoyl-KDO2-lipid IVA + Acyl-carrier protein (R12193, EC 2.3.1.-). Catalysed by Kdo2-lipid IVA lauroyltransferase/acyltransferase: lpxL.
Acyl-[acyl-carrier protein] <=> Acyl phosphate. Acyl-[acyl-carrier protein] + Orthophosphate <=> Acyl phosphate + Acyl-carrier protein (R12240, EC 2.3.1.274). Catalysed by phosphate acyltransferase: plsX (SMWW4_v1c18620).
(R)-Lipoate <=> Lipoylprotein. ATP + (R)-Lipoate + Glycine cleavage system H <=> Lipoylprotein + AMP + Diphosphate (R12433, EC 6.3.1.20). Catalysed by lipoate---protein ligase: lplA.
Dihydrolipoate <=> Dihydrolipoyl-AMP. ATP + Dihydrolipoate <=> Dihydrolipoyl-AMP + Diphosphate (R12434). Catalysed by lipoate---protein ligase: lplA.
Daidzin <=> Daidzein. Daidzin + H2O <=> Daidzein + beta-D-Glucose (R13051, EC 3.2.1.21). Catalysed by beta-glucosidase: bglX.
beta-L-Fucopyranose <=> L-Fucono-1,5-lactone. beta-L-Fucopyranose + NADP+ <=> L-Fucono-1,5-lactone + NADPH + H+ (R13105, EC 1.1.1.435). Catalysed by L-fucose dehydrogenase: SMWW4_v1c05980.
Acyl-[acyl-carrier protein] + Malonyl-[acyl-carrier protein] <=> 3-Oxoacyl-[acyl-carrier protein] + CO2 + Acyl-carrier protein (R02768, EC 2.3.1.179, 2.3.1.41). Catalysed by 3-oxoacyl-[acyl-carrier-protein] synthase I: fabB; 3-oxoacyl-[acyl-carrier-protein] synthase II: SMWW4_v1c17310, fabF.

## Other genes on the map
SMWW4_v1c12380: hypothetical protein [K00424; EC 7.1.1.7]
atpB (SMWW4_v1c00020): F0F1 ATP synthase subunit a [K02108]
atpF (SMWW4_v1c00040): F0F1 ATP synthase subunit b [K02109]
atpE (SMWW4_v1c00030): F0F1 ATP synthase subunit c [K02110]
atpA (SMWW4_v1c00060): F0F1 ATP synthase subunit alpha [K02111; EC 7.1.2.2, 7.2.2.1]
atpD (SMWW4_v1c00080): F0F1 ATP synthase subunit beta [K02112; EC 7.1.2.2, 7.2.2.1]
atpH (SMWW4_v1c00050): F0F1 ATP synthase subunit delta [K02113]
atpC (SMWW4_v1c00090): F0F1 ATP synthase subunit epsilon [K02114]
atpG (SMWW4_v1c00070): F0F1 ATP synthase subunit gamma [K02115]
cyoC (SMWW4_v1c10310): cytochrome o ubiquinol oxidase subunit III [K02299]
cyoD (SMWW4_v1c10300): cytochrome o ubiquinol oxidase subunit IV [K02300]
SMWW4_v1c30370: RbsD/FucU transporter [K02431; EC 5.1.3.29]
nagB (SMWW4_v1c11950): glucosamine-6-phosphate deaminase [K02564; EC 3.5.99.6]
rfaC (SMWW4_v1c47580): ADP-heptose:LPS heptosyl transferase I [K02841; EC 2.4.99.23]
rfaF (SMWW4_v1c47570): ADP-heptose:LPS heptosyltransferase II [K02843; EC 2.4.99.24]
rfaG (SMWW4_v1c47650): glucosyltransferase I [K02844; EC 2.4.1.-]
rfaL (SMWW4_v1c47600): O-antigen ligase [K02847; EC 2.4.99.26]
rfaQ (SMWW4_v1c47640): lipopolysaccharide core biosynthesis protein [K02849; EC 2.4.99.25]
torC (SMWW4_v1c33310): trimethylamine N-oxide (TMAO) reductase I, cytochrome c-type subunit [K03532]
ftsI (SMWW4_v1c07410): penicillin-binding protein 3 [K03587; EC 3.4.16.4]
SMWW4_v1c23640: peptidoglycan glycosyltransferase [K03587; EC 3.4.16.4]
mtgA (SMWW4_v1c43020): biosynthetic peptidoglycan transglycosylase [K03814; EC 2.4.99.28]
ndh (SMWW4_v1c18860): respiratory NADH dehydrogenase 2/cupric reductase [K03885; EC 1.6.5.9]
SMWW4_v1c36300: FAD-dependent pyridine nucleotide-disulfide oxidoreductase [K03885; EC 1.6.5.9]
mrcB (SMWW4_v1c40900): penicillin-binding protein 1B [K05365; EC 2.4.99.28, 3.4.16.4]
mrcA (SMWW4_v1c45650): penicillin-binding protein 1A [K05366; EC 2.4.99.28, 3.4.16.4]
SMWW4_v1c39160: penicillin-binding protein [K05367; EC 2.4.99.28]
SMWW4_v1c11690: penicillin-binding protein 2 [K05515; EC 3.4.16.4]
SMWW4_v1c23630: penicillin-binding protein 2 [K05515; EC 3.4.16.4]
dacA (SMWW4_v1c11660): D-alanyl-D-alanine carboxypeptidase [K07258; EC 3.4.16.4]
dacC (SMWW4_v1c16130): D-alanyl-D-alanine carboxypeptidase [K07258; EC 3.4.16.4]
dacD (SMWW4_v1c26210): D-alanyl-D-alanine carboxypeptidase [K07258; EC 3.4.16.4]
dacB (SMWW4_v1c04210): D-alanyl-D-alanine carboxypeptidase [K07259; EC 3.4.16.4, 3.4.21.-]
SMWW4_v1c10870: penicillin binding protein [K07259; EC 3.4.16.4, 3.4.21.-]
SMWW4_v1c15290: L-lysine 6-monooxygenase [K10531; EC 1.14.13.195, 1.14.13.196]
yhbT (SMWW4_v1c04470): putative lipid carrier protein, COG3154 family [K24843]

## Modules complete in this genome
Valine/isoleucine biosynthesis, pyruvate => valine / 2-oxobutanoate => isoleucine (M00019)
Serine biosynthesis, glycerate-3P => serine (M00020)
Cysteine biosynthesis, serine => cysteine (M00021)
Shikimate pathway, phosphoenolpyruvate + erythrose-4P => chorismate (M00022)
Tryptophan biosynthesis, chorismate => tryptophan (M00023)
Phenylalanine biosynthesis, chorismate => phenylpyruvate => phenylalanine (M00024)
Tyrosine biosynthesis, chorismate => HPP => tyrosine (M00025)
Riboflavin biosynthesis, plants and bacteria, GTP => riboflavin/FMN/FAD (M00125)
Tetrahydrofolate biosynthesis, GTP => THF (M00126)
Fumarate reductase, prokaryotes (M00150)
C10-C20 isoprenoid biosynthesis, bacteria (M00364)
Histidine biosynthesis, PRPP => histidine (M00026)
Ornithine biosynthesis, glutamate => ornithine (M00028)
Thiamine biosynthesis, prokaryotes, AIR (+ DXP/tyrosine) => TMP/TPP (M00127)
De novo purine biosynthesis, PRPP + glutamine => IMP (M00048)
Adenine ribonucleotide biosynthesis, IMP => ADP,ATP (M00049)
Guanine ribonucleotide biosynthesis, IMP => GDP,GTP (M00050)
De novo pyrimidine biosynthesis, glutamine (+ PRPP) => UMP (M00051)
Pyrimidine ribonucleotide biosynthesis, UMP => UDP/UTP,CDP/CTP (M00052)
Deoxyribonucleotide biosynthesis, ADP/GDP/CDP/UDP => dATP/dGTP/dCTP/dUTP (M00053)
Methionine salvage pathway (M00034)
beta-Oxidation, acyl-CoA synthesis (M00086)
Polyamine biosynthesis, arginine => agmatine => putrescine => spermidine (M00133)
GABA biosynthesis, prokaryotes, putrescine => GABA (M00136)
KDO2-lipid A biosynthesis, Raetz pathway, LpxL-LpxM type (M00060)
Glucuronate degradation, glucuronate => pyruvate + glyceraldehyde-3P (M00061)
CMP-KDO biosynthesis, ribulose-5P => CMP-KDO (M00063)
ADP-LDmanHep biosynthesis, sedoheptulose-7P => ADP-LDmanHep (M00064)
Cytochrome bd ubiquinol oxidase (M00153)
Cysteine biosynthesis, homocysteine + serine => cysteine (M00338)
Histidine degradation, histidine => N-formiminoglutamate => glutamate (M00045)
NADH:quinone oxidoreductase, prokaryotes (M00144)
Succinate dehydrogenase, prokaryotes (M00149)
Citrate cycle, first carbon oxidation, oxaloacetate => 2-oxoglutarate (M00010)
Citrate cycle, second carbon oxidation, 2-oxoglutarate => oxaloacetate (M00011)
Glyoxylate cycle (M00012)
Glycolysis, core module involving three-carbon compounds (M00002)
Gluconeogenesis, oxaloacetate => fructose-6P (M00003)
Pentose phosphate pathway (Pentose phosphate cycle) (M00004)
PRPP biosynthesis, ribose-5P => PRPP (M00005)
Pentose phosphate pathway, oxidative phase, glucose-6P => ribulose-5P (M00006)
Glycolysis (Embden-Meyerhof pathway), glucose => pyruvate (M00001)
NAD biosynthesis, aspartate => quinolinate => NAD (M00115)
Ubiquinone biosynthesis, prokaryotes, chorismate (+ polyprenyl-PP) => ubiquinol (M00117)
Glutathione biosynthesis, glutamate => glutathione (M00118)
Pantothenate biosynthesis, valine/L-aspartate => pantothenate (M00119)
Pentose phosphate pathway, non-oxidative phase, fructose-6P => ribose-5P (M00007)
Entner-Doudoroff pathway, glucose-6P => glyceraldehyde-3P + pyruvate (M00008)
Citrate cycle (TCA cycle, Krebs cycle) (M00009)
Proline biosynthesis, glutamate => proline (M00015)
Lysine biosynthesis, succinyl-DAP pathway, aspartate => lysine (M00016)
Methionine biosynthesis, aspartate => homoserine => methionine (M00017)
Threonine biosynthesis, aspartate => homoserine => threonine (M00018)
Coenzyme A biosynthesis, pantothenate => CoA (M00120)
Heme biosynthesis, plants and bacteria, glutamate => heme (M00121)
Biotin biosynthesis, pimeloyl-ACP/CoA => biotin (M00123)
Pyridoxal phosphate biosynthesis, erythrose-4P => pyridoxal-P (M00124)
C5 isoprenoid biosynthesis, non-mevalonate pathway (M00096)
Assimilatory sulfate reduction, sulfate => H2S (M00176)
Homoprotocatechuate degradation, homoprotocatechuate => 2-oxohept-3-enedioate (M00533)
UDP-Glc biosynthesis, Glc => UDP-Glc (M00549)
Betaine biosynthesis, choline => betaine (M00555)
Glycine cleavage system (M00621)
Galactose degradation, Leloir pathway, galactose => alpha-D-glucose-1P (M00632)
Und-P-alpha-L-Ara4N biosynthesis, UDP-Glc => UDP-L-Ara4FN => Und-P-alpha-L-Ara4N (M00761)
Cytochrome o ubiquinol oxidase (M00417)
UDP-Gal biosynthesis, Gal => UDP-Gal (M00554)
Dissimilatory nitrate reduction, nitrate => ammonia (M00530)
Benzoate degradation, benzoate => catechol / methylbenzoate => methylcatechol (M00551)
Nicotinate degradation, nicotinate => fumarate (M00622)
Catechol ortho-cleavage, catechol => 3-oxoadipate (M00568)
Isoleucine biosynthesis, threonine => 2-oxobutanoate => isoleucine (M00570)
F-type ATPase, prokaryotes and chloroplasts (M00157)
Phosphate acetyltransferase-acetate kinase pathway, acetyl-CoA => acetate (M00579)
Leucine biosynthesis, 2-oxoisovalerate => 2-oxoisocaproate (M00432)
Fatty acid biosynthesis, initiation (M00082)
Fatty acid biosynthesis, elongation (M00083)
CAM (Crassulacean acid metabolism), dark (M00168)
Pyruvate oxidation, pyruvate => acetyl-CoA (M00307)
beta-Oxidation (M00087)
Phosphatidylethanolamine (PE) biosynthesis, PA => PS => PE (M00093)
Arginine biosynthesis, ornithine => arginine (M00844)
Siroheme biosynthesis, glutamyl-tRNA => siroheme (M00846)
Glycogen degradation, glycogen => glucose-6P (M00855)
Prodigiosin biosynthesis, L-proline => prodigiosin (M00837)
Glycogen biosynthesis, glucose-1P => glycogen/starch (M00854)
Arginine succinyltransferase pathway, arginine => glutamate (M00879)
Lipoic acid biosynthesis, plants and bacteria, octanoyl-ACP => dihydrolipoyl-E2/H (M00881)
Molybdenum cofactor biosynthesis, GTP => molybdenum cofactor (M00880)
Phenylacetate degradation, phenylaxetate => acetyl-CoA/succinyl-CoA (M00878)
Pyrimidine deoxyribonucleotide biosynthesis, UDP => dTTP (M00938)
Hydroxyproline degradation, trans-4-hydroxy-L-proline => 2-oxoglutarate (M00948)
Proline degradation, proline => glutamate (M00970)
UDP-GlcNAc biosynthesis, prokaryotes, Fru-6P => UDP-GlcNAc (M00909)
Thiamine salvage pathway, HMP/HET => TMP (M00899)
Ubiquinone biosynthesis, O2-independent, prokaryotes, chorismate (+ polyprenyl-PP) => ubiquinol (M00989)
UDP-MurNAc biosynthesis, Fru-6P => UDP-MurNAc (M00995)
PreQ1 biosynthesis, GTP => 7-Aminomethyl-7-deazaguanine (M00988)
UDP-GlcA/GalA biosynthesis, UDP-Glc => UDP-GlcA => UDP-GalA (M00999)
UDP-ManNAcA biosynthesis, UDP-GlcNAc => UDP-ManNAcA (M01014)
dTDP-D-Fuc4NAc biosynthesis, Glc-1P => dTDP-D-Fuc4NAc (M01025)
Methylcitrate cycle (M00982)
GDP-Man biosynthesis, Fru-6P => GDP-Man (M01000)

## Related pathways
Glycolysis / Gluconeogenesis; Citrate cycle (TCA cycle); Pentose phosphate pathway; Pentose and glucuronate interconversions; Fructose and mannose metabolism; Galactose metabolism; Ascorbate and aldarate metabolism; Fatty acid biosynthesis; Fatty acid degradation; Mycolic acid biosynthesis; Ubiquinone and other terpenoid-quinone biosynthesis; Oxidative phosphorylation; Arginine biosynthesis; Purine metabolism; Pyrimidine metabolism; Alanine, aspartate and glutamate metabolism; Glycine, serine and threonine metabolism; Monobactam biosynthesis; Cysteine and methionine metabolism; Valine, leucine and isoleucine degradation; Valine, leucine and isoleucine biosynthesis; Lysine biosynthesis; Lysine degradation; Arginine and proline metabolism; Carbapenem biosynthesis; Prodigiosin biosynthesis; Histidine metabolism; Tyrosine metabolism; Phenylalanine metabolism; Chlorocyclohexane and chlorobenzene degradation; Benzoate degradation; Fluorobenzoate degradation; Tryptophan metabolism; Phenylalanine, tyrosine and tryptophan biosynthesis; Novobiocin biosynthesis; beta-Alanine metabolism; Taurine and hypotaurine metabolism; Phosphonate and phosphinate metabolism; Selenocompound metabolism; Cyanoamino acid metabolism; D-Amino acid metabolism; Glutathione metabolism; Starch and sucrose metabolism; Other glycan degradation; Amino sugar and nucleotide sugar metabolism; Streptomycin biosynthesis; Polyketide sugar unit biosynthesis; Acarbose and validamycin biosynthesis; Lipopolysaccharide biosynthesis; Biosynthesis of various nucleotide sugars; O-Antigen repeat unit biosynthesis; Exopolysaccharide biosynthesis; Peptidoglycan biosynthesis; Teichoic acid biosynthesis; Glycerolipid metabolism; Inositol phosphate metabolism; Glycerophospholipid metabolism; Ether lipid metabolism; Linoleic acid metabolism; alpha-Linolenic acid metabolism; Sphingolipid metabolism; Pyruvate metabolism; Xylene degradation; Toluene degradation; Chloroalkane and chloroalkene degradation; Naphthalene degradation; Aminobenzoate degradation; Glyoxylate and dicarboxylate metabolism; Nitrotoluene degradation; Propanoate metabolism; Butanoate metabolism; C5-Branched dibasic acid metabolism; One carbon pool by folate; Methane metabolism; Carbon fixation by Calvin cycle; Other carbon fixation pathways; Thiamine metabolism; Riboflavin metabolism; Vitamin B6 metabolism; Nicotinate and nicotinamide metabolism; Pantothenate and CoA biosynthesis; Biotin metabolism; Lipoic acid metabolism; Folate biosynthesis; Atrazine degradation; Porphyrin metabolism; Terpenoid backbone biosynthesis; Pinene, camphor and geraniol degradation; Nitrogen metabolism; Sulfur metabolism; Caprolactam degradation; Degradation of flavonoids; Steroid degradation; Biosynthesis of various other secondary metabolites; Biosynthesis of various plant secondary metabolites; Biosynthesis of unsaturated fatty acids; Biosynthesis of siderophore group nonribosomal peptides
